Cardiolipin Biosynthesis CL(8:0/14:0/i-19:0/21:0) (SMP0674864)

Organism: Rattus norvegicus
Category: Metabolite Pathway / Metabolic
Propagated by homology from SMP0230470

Summary
Cardiolipin (CL) is an important component of the inner mitochondrial membrane where it constitutes about 20% of the total lipid composition. It is essential for the optimal function of numerous enzymes that are involved in mitochondrial energy metabolism (Wikipedia). Cardiolipin biosynthesis occurs mainly in the mitochondria, but there also exists an alternative synthesis route for CDP-diacylglycerol that takes place in the endoplasmic reticulum. This second route may supplement this pathway. All membrane-localized enzymes are coloured dark green in the image. First, dihydroxyacetone phosphate (or glycerone phosphate) from glycolysis is used by the cytosolic enzyme glycerol-3-phosphate dehydrogenase [NAD(+)] to synthesize sn-glycerol 3-phosphate. Second, the mitochondrial outer membrane enzyme glycerol-3-phosphate acyltransferase esterifies an acyl-group to the sn-1 position of sn-glycerol 3-phosphate to form 1-acyl-sn-glycerol 3-phosphate (lysophosphatidic acid or LPA). Third, the enzyme 1-acyl-sn-glycerol-3-phosphate acyltransferase converts LPA into phosphatidic acid (PA or 1,2-diacyl-sn-glycerol 3-phosphate) by esterifying an acyl-group to the sn-2 position of the glycerol backbone. PA is then transferred to the inner mitochondrial membrane to continue cardiolipin synthesis. Fourth, magnesium-dependent phosphatidate cytidylyltransferase catalyzes the conversion of PA into CDP-diacylglycerol. Fifth, CDP-diacylglycerol--glycerol-3-phosphate 3-phosphatidyltransferase synthesizes phosphatidylglycerophosphate (PGP). Sixth, phosphatidylglycerophosphatase and protein-tyrosine phosphatase dephosphorylates PGP to form phosphatidylglycerol (PG). Last, cardiolipin synthase catalyzes the synthesis of cardiolipin by transferring a phosphatidyl group from a second CDP-diacylglycerol to PG. It requires a divalent metal cation cofactor.

References
PMID 15057822, PMID 22673903, PMID 15489334, PMID 15632090